One subsystem of Rhodosporidium toruloides-GEM_v1.3.0 (ranaabarghout/kinGEMs), a genome-scale metabolic model of Rhodotorula toruloides NP11: 33 reactions and 33 genes.
The model file names no subsystems; reactions are grouped by the subsystem or pathway that their identifiers have in BiGG, VMH, KEGG or MetaCyc, so a group may be only a fragment of its pathway.

1. citrate to cis-aconitate(3-), cytoplasmic, EC 4.2.1.3
   citrate => cis-aconitate + H2O  (cytoplasm)
   Genes: RHTO_00539 or RHTO_08030
   Note: Included by getModelFromHomology

2. cis-aconitate(3-) to isocitrate, EC 4.2.1.3
   cis-aconitate + H2O => isocitrate  (cytoplasm)
   Genes: RHTO_00539 or RHTO_08030
   Note: Included by getModelFromHomology

3. isocitrate dehydrogenase (NADP), EC 1.1.1.42
   isocitrate + NADP(+) => 2-oxoglutarate + CO2 + NADPH  (cytoplasm)
   Genes: RHTO_04315
   Note: Included by getModelFromHomology

4. fumarase, cytoplasmic, EC 4.2.1.2
   fumarate + H2O => (S)-malate  (cytoplasm)
   Genes: RHTO_05746
   Note: Included by getModelFromHomology

5. malate dehydrogenase, cytoplasmic, EC 1.1.1.37
   (S)-malate + NAD => H+ + NADH + oxaloacetate  (cytoplasm)
   Genes: RHTO_03745
   Note: Included by getModelFromHomology

6. phosphoenolpyruvate carboxykinase, EC 4.1.1.49
   ATP + oxaloacetate => ADP + CO2 + phosphoenolpyruvate  (cytoplasm)
   Genes: RHTO_07480
   Note: Included by getModelFromHomology

7. glycine cleavage system, EC 1.4.4.2, 1.8.1.4, 2.1.2.10
   L-glycine + NAD + THF => 5,10-methylenetetrahydrofolate + ammonium + CO2 + NADH  (mitochondrion)
   Genes: RHTO_02808 and RHTO_01709 and RHTO_07893 and RHTO_06925
   Note: Included by getModelFromHomology

8. isocitrate dehydrogenase (NADP+), peroxisomal, EC 1.1.1.42
   isocitrate + NADP(+) => 2-oxoglutarate + CO2 + NADPH  (peroxisome)
   Genes: RHTO_04315
   Note: Included by getModelFromHomology

9. itaconate-CoA ligase (ADP-forming), EC 6.2.1.5
   ATP + CoA + itaconate => ADP + itaconyl-CoA + phosphate  (mitochondrion)
   Genes: RHTO_05264 and RHTO_01205
   Note: Included by getModelFromHomology

10. malate dehydrogenase, peroxisomal, EC 1.1.1.37
   (S)-malate + NAD => H+ + NADH + oxaloacetate  (peroxisome)
   Genes: RHTO_03745
   Note: Included by getModelFromHomology

11. citrate synthase, peroxisomal, EC 2.3.3.16
   acetyl-CoA + H2O + oxaloacetate => citrate + CoA + H+  (peroxisome)
   Genes: RHTO_07345
   Note: Manual curation

12. pyruvate carboxylase, EC 6.4.1.1
   ATP + bicarbonate + pyruvate => ADP + H+ + oxaloacetate + phosphate  (cytoplasm)
   Genes: RHTO_01350 or RHTO_01732 or RHTO_02628
   Note: Included by getModelFromHomology

13. pyruvate dehydrogenase, EC 1.2.4.1, 1.8.1.4, 2.3.1.12
   CoA + NAD + pyruvate => acetyl-CoA + CO2 + NADH  (mitochondrion)
   Genes: RHTO_07250 and RHTO_01852 and RHTO_07893 and RHTO_01754 and RHTO_03543
   Note: Included by getModelFromHomology

14. citrate synthase, EC 2.3.3.1
   acetyl-CoA + H2O + oxaloacetate => citrate + CoA + H+  (mitochondrion)
   Genes: RHTO_06406
   Note: Manual curation

15. citrate to cis-aconitate(3-), EC 4.2.1.3
   citrate => cis-aconitate + H2O  (mitochondrion)
   Genes: RHTO_00539 or RHTO_08030
   Note: Included by getModelFromHomology

16. cis-aconitate(3-) to isocitrate, EC 4.2.1.3
   cis-aconitate + H2O => isocitrate  (mitochondrion)
   Genes: RHTO_00539 or RHTO_08030
   Note: Included by getModelFromHomology

17. isocitrate dehydrogenase (NAD+), EC 1.1.1.41
   isocitrate + NAD => 2-oxoglutarate + CO2 + NADH  (mitochondrion)
   Genes: RHTO_01289 or RHTO_01290
   Note: Manual curation

18. oxoglutarate dehydrogenase (lipoamide), EC 1.2.4.2, 1.8.1.4, 2.3.1.61
   2-oxoglutarate + H+ + lipoamide => CO2 + S(8)-succinyldihydrolipoamide  (mitochondrion)
   Genes: RHTO_02312 and RHTO_07893 and RHTO_07860
   Note: Included by getModelFromHomology

19. oxoglutarate dehydrogenase (dihydrolipoamide S-succinyltransferase), EC 1.2.4.2, 1.8.1.4, 2.3.1.61
   CoA + S(8)-succinyldihydrolipoamide => dihydrolipoamide + succinyl-CoA  (mitochondrion)
   Genes: RHTO_02312 and RHTO_07893 and RHTO_07860
   Note: Included by getModelFromHomology

20. glycine-cleavage complex (lipoamide), EC 1.2.4.2, 1.4.4.2, 1.8.1.4, 2.1.2.10, 2.3.1.61
   dihydrolipoamide + NAD => H+ + lipoamide + NADH  (mitochondrion)
   Genes: (RHTO_02312 and RHTO_07893 and RHTO_04225) or (RHTO_02312 and RHTO_07893 and RHTO_07860) or (RHTO_02808 and RHTO_01709 and RHTO_07893 and RHTO_06925) or RHTO_07860
   Note: Included by getModelFromHomology

21. glycine-cleavage complex (lipoamide), EC 1.4.4.2, 1.8.1.4, 2.1.2.10
   H+ + L-glycine + lipoamide => CO2 + S(8)-aminomethyldihydrolipoamide  (mitochondrion)
   Genes: RHTO_02808 and RHTO_01709 and RHTO_07893 and RHTO_06925
   Note: Included by getModelFromHomology

22. glycine-cleavage system (lipoamide), EC 1.4.4.2, 1.8.1.4, 2.1.2.10
   S(8)-aminomethyldihydrolipoamide + THF => 5,10-methylenetetrahydrofolate + ammonium + dihydrolipoamide  (mitochondrion)
   Genes: RHTO_02808 and RHTO_01709 and RHTO_07893 and RHTO_06925
   Note: Included by getModelFromHomology

23. succinate-CoA ligase (ADP-forming), EC 6.2.1.5
   ADP + phosphate + succinyl-CoA => ATP + CoA + succinate  (mitochondrion)
   Genes: RHTO_05264 and RHTO_01205
   Note: Included by getModelFromHomology

24. succinate dehydrogenase (ubiquinone-6), EC 1.3.5.1
   succinate + ubiquinone-6 => fumarate + ubiquinol-6  (mitochondrion)
   Genes: RHTO_00723 and RHTO_05714 and RHTO_00534 and RHTO_06068
   Note: Included by getModelFromHomology

25. fumarase, EC 4.2.1.2
   fumarate + H2O => (S)-malate  (mitochondrion)
   Genes: RHTO_05746
   Note: Included by getModelFromHomology

26. malate dehydrogenase, EC 1.1.1.37
   (S)-malate + NAD => H+ + NADH + oxaloacetate  (mitochondrion)
   Genes: RHTO_04363
   Note: Included by getModelFromHomology

27. 2-methylcitrate synthase, EC 2.3.3.1
   H2O + oxaloacetate + propionyl-CoA => 2-methylcitrate + CoA + H+  (mitochondrion)
   Genes: RHTO_06409
   Note: Included by getModelFromHomology

28. isocitrate dehydrogenase, EC 1.1.1.42
   isocitrate + NADP(+) => 2-oxoglutarate + CO2 + NADPH  (mitochondrion)
   Genes: RHTO_04315
   Note: Included by getModelFromHomology

29. tetrahydrofolate aminomethyltransferase, EC 1.4.4.2, 1.8.1.4, 2.1.2.10
   5,10-methenyl-THF + H2O => 5-formyltetrahydrofolic acid + H+  (mitochondrion)
   Genes: RHTO_02808 and RHTO_01709 and RHTO_07893 and RHTO_06925
   Note: Included by getModelFromHomology

30. ATP-citrate lyase, EC 2.3.3.8
   ATP + citrate + CoA => acetyl-CoA + ADP + oxaloacetate + phosphate  (cytoplasm)
   Genes: RHTO_03915 and RHTO_03915
   Note: Included by getModelFromHomology

31. glycine-cleavage complex (lipoylprotein), EC 1.4.4.2, 1.8.1.4, 2.1.2.10
   H+ + L-glycine + lipoylprotein => CO2 + S(8)-aminomethyldihydrolipoylprotein  (mitochondrion)
   Genes: RHTO_02808 and RHTO_01709 and RHTO_07893 and RHTO_06925
   Note: Included by getModelFromHomology

32. glycine-cleavage complex (lipoylprotein), EC 1.4.4.2, 1.8.1.4, 2.1.2.10
   S(8)-aminomethyldihydrolipoylprotein + THF => 5,10-methylenetetrahydrofolate + ammonium + dihydrolipoylprotein  (mitochondrion)
   Genes: RHTO_02808 and RHTO_01709 and RHTO_07893 and RHTO_06925
   Note: Included by getModelFromHomology

33. glycine-cleavage complex (lipoylprotein), EC 1.4.4.2, 1.8.1.4, 2.1.2.10
   dihydrolipoylprotein + NAD => H+ + lipoylprotein + NADH  (mitochondrion)
   Genes: RHTO_02808 and RHTO_01709 and RHTO_07893 and RHTO_06925
   Note: Included by getModelFromHomology

Genes: RHTO_06409, RHTO_00539, RHTO_08030, RHTO_06406, RHTO_07345, RHTO_05746, RHTO_02808, RHTO_01709, RHTO_07893, RHTO_06925, RHTO_02312, RHTO_04225, RHTO_07860, RHTO_01289, RHTO_01290, RHTO_04315, RHTO_05264, RHTO_01205, RHTO_04363, RHTO_03745, RHTO_07480, RHTO_01350, RHTO_01732, RHTO_02628, RHTO_07250, RHTO_01852, RHTO_01754, RHTO_03543, RHTO_00723, RHTO_05714, RHTO_00534, RHTO_06068, RHTO_03915

Subsystem: Citrate cycle (TCA cycle)